Pathway: D-Amino acid metabolism - Xylella fastidiosa MUL0034
KEGG pathway xfl00470
Organism: Xylella fastidiosa MUL0034 (Prokaryotes > Bacteria > other Gammaproteobacteria > Xylella)
Derived from the reference map by orthology, which does not show that the pathway is active here.
Only part of this genome's gene assignments is listed here.
Class: Metabolism > Metabolism of other amino acids

## Reactions
  L-Alanine <=> D-Alanine (R00401, EC 5.1.1.1). Catalysed by alanine racemase: P303_00740.
  D-Alanine => D-Alanyl-D-alanine. ATP + 2 D-Alanine <=> ADP + Orthophosphate + D-Alanyl-D-alanine (R01150, EC 6.3.2.4). Catalysed by D-alanine-D-alanine ligase: P303_00515.
  D-Phenylalanine => Phenylpyruvate. D-Phenylalanine + H2O + Quinone <=> Phenylpyruvate + Ammonia + Hydroquinone (R01374, EC 1.4.5.1). Catalysed by D-amino-acid dehydrogenase: P303_00735.
  LL-2,6-Diaminoheptanedioate <=> meso-2,6-Diaminoheptanedioate (R02735, EC 5.1.1.7). Catalysed by diaminopimelate epimerase: P303_03420.
  meso-2,6-Diaminoheptanedioate => L-Lysine. meso-2,6-Diaminoheptanedioate <=> L-Lysine + CO2 (R00451, EC 4.1.1.20). Catalysed by bifunctional diaminopimelate decarboxylase / aspartate kinase: P303_01510.
